AGORA2 Enterococcus saccharolyticus DSM8903: Glyoxylate and dicarboxylate metabolism
Organism: Enterococcus saccharolyticus DSM8903
5 reactions and 4 genes.

1. Formate Dehydrogenase (FDH), EC 1.2.1.2
   Formate + NAD+ => CO2 + NADH  (cytosol)
   Genes: g.1031.peg.1642
   Rhea 15988; KEGG R00519; MetaNetX MNXR99475

2. Glycolate dehydrogenase (NAD) (GLYCLTDx), EC 1.1.1.26
   glyoxylate + H+ + NADH => glycolate + NAD+  (cytosol)
   Genes: (g.1031.peg.2548 and g.1031.peg.2548) or g.1031.peg.2548
   MetaNetX MNXR2759

3. Glycolate Dehydrogenase (NADP) (GLYCLTDy), EC 1.1.1.79
   glyoxylate + H+ + NADPH => glycolate + NADP+  (cytosol)
   Genes: g.1031.peg.2548 and g.1031.peg.2548
   Rhea 10995; KEGG R00465; MetaNetX MNXR100332

4. lacaldehyde reductase (S-propane-1,2-diol forming) (LCARS), EC 1.1.1.77
   H+ + (S)-lactaldehyde + NADH <=> (S)-propane-1,2-diol + NAD+  (cytosol)
   Rhea 15936; KEGG R02258; MetaNetX MNXR95714

5. L(+)-tartrate dehydratase (TARTD), EC 4.2.1.32
   L-tartrate => H2O + Oxaloacetate  (cytosol)
   Genes: g.1031.peg.2691 or g.1031.peg.2156
   MetaNetX MNXR8544

Genes: g.1031.peg.1642, g.1031.peg.2548, g.1031.peg.2691, g.1031.peg.2156